Nucleotide sugar metabolism in Streptococcus agalactiae GB00663
Subsystem of AGORA2 Streptococcus agalactiae GB00663, a genome-scale metabolic model of Streptococcus agalactiae GB00663, version 2.01. It holds 4 reactions and 9 genes.

reaction | equation | compartment | EC | gene rule | PMID
DDOGE: CDP-3,6-dideoxy-D-glucose 2-epimerase | CDP-3,6-dideoxy-D-glucose <=> CDP-3,6-dideoxy-D-mannose | cytosol | - | WP_000717640.1 or SAG0338_RS112990 | -
G1PTT: Glucose-1-Phosphate Thymidylyltransferase | dTTP + D-Glucose 1-phosphate + H+ => dTDP-glucose(2-) + Diphosphate | cytosol | 2.7.7.24 | SAG0338_RS0110945 or WP_000676113.1 | -
TDPGDH: DTDPglucose 4, 6-Dehydratase | dTDP-glucose(2-) => dTDP-4-dehydro-6-deoxy-alpha-D-glucose(2-) + H2O | cytosol | 4.2.1.46 | SAG0338_RS121335 or SAG0338_RS111795 or WP_000277598.1 | -
R5PPT: ATP:D-ribose-5-phosphate 1-phosphotransferase | ATP + alpha-D-Ribose 5-phosphate <=> ADP + H+ + D-Ribose 1,5-bisphosphate | cytosol | - | SAG0338_RS115640 or QOR44_RS05390 [WP_000068109.1] | -

Genes: WP_000717640.1, SAG0338_RS112990, SAG0338_RS0110945, WP_000676113.1, SAG0338_RS115640, QOR44_RS05390, SAG0338_RS121335, SAG0338_RS111795, WP_000277598.1